74426.49 (emmamglass/PATHGENN): Glycine, serine and threonine metabolism
Organism: Collinsella aerofaciens
18 reactions and 19 genes.
The model file names no subsystems; reactions are grouped by the subsystem or pathway that their identifiers have in BiGG, VMH, KEGG or MetaCyc, so a group may be only a fragment of its pathway.
Gene identifiers with a prefix, such as caer:CSV91_00650, appear to be sequence matches in KEGG and can belong to other species.

- L-Homoserine + NAD <=> L-Aspartate4-semialdehyde + NADH + H+ in the cytosol. Homoserine Dehydrogenase (EC 1.1.1.3), encoded by caer:CSV91_00650.
- NADP + L-Homoserine <=> NADPH + H+ + L-Aspartate4-semialdehyde in the cytosol. Homoserine Dehydrogenase (EC 1.1.1.3), encoded by caer:CSV91_00650.
- NADPH + H+ + 4-Phospho-L-aspartate <=> NADP + Phosphate + L-Aspartate4-semialdehyde in the cytosol. Aspartate-Semialdehyde Dehydrogenase (EC 1.2.1.11), encoded by caer:CSV91_05970 or kci:CKCE_0405.
- phosphoserine + 2-Oxoglutarate <=> 3-Phosphonooxypyruvate + L-Glutamate in the cytosol. 3Php Transaminase (EC 2.6.1.52), encoded by caer:CSV91_04120.
- NAD + 3-Phosphoglycerate <=> NADH + H+ + 3-Phosphonooxypyruvate in the cytosol. Phosphoglycerate Dehydrogenase (EC 1.1.1.95), encoded by caer:CSV91_04125.
- Creatine + H2O => Urea + Sarcosine in the cytosol. Creatine amidinohydrolase (EC 3.5.3.3), encoded by mamo:A6B35_32655 or dva:DAD186_08130 or djj:COP05_06865.
- Sarcosine + H2O + O2 => Glycine + Formaldehyde + H2O2 in the cytosol. SARCOX-RXN (EC 1.5.3.1), encoded by ctc:CTC_02435.
- L-Allothreonine <=> Glycine + Acetaldehyde in the cytosol. Rxn0-5234.M.Chlamyexp.L-Allo-Threonine (EC 4.1.2.48, 4.1.2.49, 4.1.2.5), encoded by caer:CSV91_08775.
- L-Threonine <=> Glycine + Acetaldehyde in the cytosol. Threonine Aldolase (EC 4.1.2.5), encoded by caer:CSV91_08775.
- L-Serine + Tetrahydrofolate <=> H2O + Glycine + 5-10-Methylenetetrahydrofolate in the cytosol. 5,10-Methylenetetrahydrofolate:glycine hydroxymethyltransferase (EC 2.1.2.1), encoded by emt:CPZ25_004365.
- ATP + L-Aspartate <=> 4-Phospho-L-aspartate + ADP in the cytosol. Aspartate Kinase (EC 2.7.2.4), encoded by caer:CSV91_05975.
- ATP + L-Homoserine => ADP + H+ + O-Phospho-L-homoserine in the cytosol. ATP:L-homoserine O-phosphotransferase (EC 2.7.1.39), encoded by caer:CSV91_05985.
- O-Phospho-L-homoserine + H2O => L-Threonine + Phosphate in the cytosol. O-Phospho-L-homoserine phospho-lyase (adding water) (EC 4.2.3.1, 4.2.99.2), encoded by caer:CSV91_05980.
- H2O + phosphoserine => Phosphate + L-Serine in the cytosol. L-O-Phosphoserine phosphohydrolase (EC 3.1.3.3), encoded by ast:Asulf_00332 or caer:CSV91_09310.
- L-Serine => NH3 + Pyruvate in the cytosol. L-Serine Ammonia-Lyase (EC 4.2.1.13, 4.3.1.17, 4.3.1.19), encoded by caer:CSV91_02745.
- Ectoine + H2O <=> (2S)-2-acetamido-4-aminobutanoate in the cytosol. R09800 (EC 3.5.4.44), encoded by bbev:BBEV_1548.
- NADP + Glycerate <=> Hydroxypyruvate + NADPH + H+ in the cytosol. D-Glycerate Dehydrogenase (EC 1.1.1.79, 1.1.1.81), encoded by lmd:METH_14040.
- NAD + Glycerate <=> NADH + H+ + Hydroxypyruvate in the cytosol. D-Glycerate Dehydrogenase (EC 1.1.1.26, 1.1.1.29, 1.1.1.81), encoded by lmd:METH_14040.